One subsystem of Lactobacillus paracasei strain 275_LPAR (Tjmoutinho/Lactobacillus), a genome-scale metabolic model of Lacticaseibacillus paracasei: 16 reactions and 24 genes.
The model file names no subsystems; reactions are grouped by the subsystem or pathway that their identifiers have in BiGG, VMH, KEGG or MetaCyc, so a group may be only a fragment of its pathway.

- D-Galactonate → H2O + 2-Dehydro-3-deoxy-D-galactonate in the cytosol. D-Galactonate hydro-lyase (EC 4.2.1.6), encoded by 1597_._27_._peg_._964 or 1597_._27_._peg_._964.
- UDP-glucose ⇌ UDP-galactose in the cytosol. UDPglucose 4-epimerase (EC 5.1.3.2), encoded by 1597_._27_._peg_._1709 or 1597_._27_._peg_._3117.
- UTP + D-Galactose 1-phosphate ⇌ PPi + UDP-galactose in the cytosol. UTP:alpha-D-galactose-1-phosphate uridylyltransferase (EC 2.7.7.10), encoded by 1597_._27_._peg_._1710.
- H2O + Stachyose → Galactose + Melitose in the cytosol. a-galactosidase (stachyose) (EC 3.2.1.22), encoded by 1597_._27_._peg_._1871 or 1597_._27_._peg_._1897 or 1597_._27_._peg_._2741.
- H2O + Melibiose ⇌ D-Glucose + Galactose in the cytosol. melibiose galactohydrolase (EC 3.2.1.22), encoded by 1597_._27_._peg_._1871 or 1597_._27_._peg_._1897 or 1597_._27_._peg_._2741.
- ATP + Galactose ⇌ ADP + H+ + D-Galactose 1-phosphate in the cytosol. ATP:D-galactose 1-phosphotransferase (EC 2.7.1.6), encoded by 1597_._27_._peg_._1708 or 1597_._27_._peg_._1874.
- H2O + Melitose → Sucrose + Galactose in the cytosol. Raffinose galactohydrolase (EC 3.2.1.22), encoded by 1597_._27_._peg_._1871 or 1597_._27_._peg_._1897 or 1597_._27_._peg_._2741.
- H2O + Sucrose → D-Glucose + D-Fructose in the cytosol. sucrose glucohydrolase (EC 3.2.1.10, 3.2.1.20, 3.2.1.48), encoded by (1597_._27_._peg_._209 or 1597_._27_._peg_._941) or 1597_._27_._peg_._952 or (1597_._27_._peg_._2201 or 1597_._27_._peg_._457).
- H2O + Lactose-6-phosphate → beta-D-Glucose + 6-Phospho-D-galactose in the cytosol. Lactose 6-phosphate 6-phosphogalactohydrolase (EC 3.2.1.85), encoded by 1597_._27_._peg_._2935.
- 6-Phospho-D-galactose ⇌ D-Tagatose 6-phosphate in the cytosol. D-Galactose 6-phosphate ketol-isomerase (EC 5.3.1.26), encoded by 1597_._27_._peg_._1723 or 1597_._27_._peg_._1722.
- UTP + D-Tagatose 6-phosphate ⇌ UDP + H+ + D-Tagatose 1,6-biphosphate in the cytosol. UTP:D-Tagatose 6-phosphate 1-phosphotransferase (EC 2.7.1.11), encoded by 1597_._27_._peg_._720.
- CTP + D-Tagatose 6-phosphate ⇌ H+ + CDP + D-Tagatose 1,6-biphosphate in the cytosol. CTP:D-Tagatose 6-phosphate 1-phosphotransferase (EC 2.7.1.11), encoded by 1597_._27_._peg_._720.
- ATP + D-Tagatose 6-phosphate ⇌ ADP + H+ + D-Tagatose 1,6-biphosphate in the cytosol. ATP:D-tagatose-6-phosphate 1-phosphotransferase (EC 2.7.1.11, 2.7.1.144, 2.7.1.56), encoded by ((1597_._27_._peg_._1720 or 1597_._27_._peg_._2624) and 1597_._27_._peg_._321) or 1597_._27_._peg_._335 or 1597_._27_._peg_._720 or (1597_._27_._peg_._1708 or 1597_._27_._peg_._1874).
- ITP + D-Tagatose 6-phosphate ⇌ H+ + IDP + D-Tagatose 1,6-biphosphate in the cytosol. ITP:D-Tagatose 6-phosphate 1-phosphotransferase (EC 2.7.1.11), encoded by 1597_._27_._peg_._720.
- D-Tagatose 1,6-biphosphate ⇌ Glycerone-phosphate + Glyceraldehyde3-phosphate in the cytosol. D-tagatose 1,6-bisphosphate D-glyceraldehyde-3-phosphate-lyase (glycerone-phosphate-forming) (EC 4.1.2.40), encoded by 1597_._27_._peg_._1721 or 1597_._27_._peg_._2563.
- H2O + Manninotriose → Galactose + Melibiose in the cytosol. rxn03838 (EC 3.2.1.22), encoded by 1597_._27_._peg_._1871 or 1597_._27_._peg_._1897 or 1597_._27_._peg_._2741.

Genes: 1597_._27_._peg_._720, 1597_._27_._peg_._1720, 1597_._27_._peg_._2624, 1597_._27_._peg_._321, 1597_._27_._peg_._335, 1597_._27_._peg_._1708, 1597_._27_._peg_._1874, 1597_._27_._peg_._964, 1597_._27_._peg_._1709, 1597_._27_._peg_._3117, 1597_._27_._peg_._1721, 1597_._27_._peg_._2563, 1597_._27_._peg_._209, 1597_._27_._peg_._941, 1597_._27_._peg_._952, 1597_._27_._peg_._2201, 1597_._27_._peg_._457, 1597_._27_._peg_._1723, 1597_._27_._peg_._1722, 1597_._27_._peg_._1871, 1597_._27_._peg_._1897, 1597_._27_._peg_._2741, 1597_._27_._peg_._1710, 1597_._27_._peg_._2935

Subsystem: Galactose metabolism